KBase model GCF_001636015.1: Peptidoglycan biosynthesis
Organism: Moraxella ovis
7 reactions and 4 genes.
The model file names no subsystems; reactions are grouped by the subsystem or pathway that their identifiers have in BiGG, VMH, KEGG or MetaCyc, so a group may be only a fragment of its pathway.

1. Undecaprenyl-diphosphate phosphohydrolase, EC 3.6.1.27
   H2O + Bactoprenyl diphosphate -> Phosphate + 2 H+ + Undecaprenylphosphate  (cytosol)
   Genes: MOVS_RS06020

2. UDPMurAc(oyl-L-Ala-D-gamma-Glu-L-Lys-D-Ala-D-Ala):undecaprenyl-phosphate phospho-N-acetylmuramoyl-pentapeptide-transferase, EC 2.7.8.13
   Undecaprenylphosphate + UDPMurAc(oyl-L-Ala-D-gamma-Glu-L-Lys-D-Ala-D-Ala) <-> UMP + MurAc(oyl-L-Ala-D-gamma-Glu-L-Lys-D-Ala-D-Ala)-diphospho- undecaprenol  (cytosol)
   Genes: MOVS_RS01010

3. UDP-N-acetylmuramoyl-L-alanyl-gamma-D-glutamyl-meso-2,6-diaminopimeloyl-D-alanyl-D-alanine:undecaprenyl-phosphate phospho-N-acetylmuramoyl-pentapeptide-transferase, EC 2.7.8.13
   Undecaprenylphosphate + UDP-N-acetylmuramoyl-L-alanyl-D-glutamyl-6-carboxy-L-lysyl-D-alanyl- D-alanine <-> UMP + Undecaprenyl-diphospho-N-acetylmuramoyl-L-alanyl-D-glutamyl-meso-2-6-diaminopimeloyl-D-alanyl-D-alanine  (cytosol)
   Genes: MOVS_RS01010

4. UDP-N-acetyl-D-glucosamine:undecaprenyl-diphospho-N-acetylmuramoyl-L-alanyl-gamma-D-glutamyl-meso-2,6-diaminopimeloyl-D-alanyl-D-alanine 4-beta-N-acetylglucosaminlytransferase, EC 2.4.1.227
   UDP-N-acetylglucosamine + Undecaprenyl-diphospho-N-acetylmuramoyl-L-alanyl-D-glutamyl-meso-2-6-diaminopimeloyl-D-alanyl-D-alanine <-> UDP + Undecaprenyl-diphospho-N-acetylmuramoyl--N-acetylglucosamine-L-ala-D-glu-meso-2-6-diaminopimeloyl-D-ala-D-ala  (cytosol)
   Genes: MOVS_RS07920

5. Undecaprenyl-diphospho-N-acetylmuramoyl-(N-acetylglucosamine)-, EC 6.3.1.2
   ATP + NH3 + Undecaprenyl-diphospho-N-acetylmuramoyl--N-acetylglucosamine-L-ala-D-glu-meso-2-6-diaminopimeloyl-D-ala-D-ala -> ADP + Phosphate + H+ + Undecaprenyl-diphospho-N-acetylmuramoyl-(N-acetylglucosamine)-L-alanyl-D-glutaminyl-meso-2,6-diaminopimeloyl-D-alanyl-D-alanine  (cytosol)
   Genes: MOVS_RS04500

6. UDP-N-acetyl-D-glucosamine:N-acetyl-alpha-D-muramyl(oyl-L-Ala-gamma-D-Glu-L-Lys-D-Ala-D-Ala)-diphosphoundecaprenol 4-beta-N-acetylglucosaminlytransferase, EC 2.4.1.227
   UDP-N-acetylglucosamine + MurAc(oyl-L-Ala-D-gamma-Glu-L-Lys-D-Ala-D-Ala)-diphospho- undecaprenol <-> UDP + Undecaprenyl-diphospho-N-acetylmuramoyl-(N-acetylglucosamine)-L-alanyl-gamma-D-glutamyl-L-lysyl-D-alanyl-D-alanine  (cytosol)
   Genes: MOVS_RS07920

7. Undecaprenyl-diphospho-N-acetylmuramoyl-(N-acetylglucosamine)-L-alanyl-gamma-D-glutamyl-L-lysyl-D-alanyl-D-alanine:ammonia ligase (ADP-forming), EC 6.3.5.-
   ATP + NH3 + Undecaprenyl-diphospho-N-acetylmuramoyl-(N-acetylglucosamine)-L-alanyl-gamma-D-glutamyl-L-lysyl-D-alanyl-D-alanine -> ADP + Phosphate + H+ + Undecaprenyl-diphospho-N-acetylmuramoyl-(N-acetylglucosamine)-L-alanyl-D-isoglutaminyl-L-lysyl-D-alanyl-D-alanine  (cytosol)
   Genes: MOVS_RS04500